One subsystem of GCA_001729785.1 (dienerlab/2026_strain_course), a genome-scale metabolic model of an organism or community that the file does not name: 3 reactions and 3 genes.

reaction | equation | compartment | EC | gene rule | PMID
malonyl-CoA carboxy-lyase (acetyl-CoA-forming) | H+ + Malonyl-CoA => CO2 + Acetyl-CoA | cytosol | 4.1.1.9 | CP017183_1_1588 or CP017183_1_2543 or CP017183_1_3956 | -
Methylmalonyl-CoA carboxy-lyase | Methylmalonyl-CoA => CO2 + Propionyl-CoA | cytosol | 4.1.1.9 | CP017183_1_1588 or CP017183_1_2543 or CP017183_1_3956 | -
methylmalonyl-CoA carboxy-lyase | H+ + L-methylmalonyl-CoA => CO2 + Propionyl-CoA | cytosol | 4.1.1.9 | CP017183_1_1588 or CP017183_1_2543 or CP017183_1_3956 | -

Subsystem: tetracenomycin C biosynthesis